One subsystem of Path2Models BMID000000140857, a genome-scale metabolic model of Lactococcus lactis subsp. lactis (strain IL1403): 8 reactions and 7 genes.
The model assigns no subsystems; reactions are grouped by the KEGG pathway of their KEGG reaction, so a group may be only a fragment of its pathway. Arrows are two-way because the pipeline did not curate directions.

- D-xylulose 5-phosphate(2-) ⇌ D-ribulose 5-phosphate(2-) in the intracellular. D-Ribulose-5-phosphate 3-epimerase (EC 5.1.3.1), encoded by L0047.
- H(+) + D-xylulose 5-phosphate(2-) + ADP ⇌ ATP + D-Xylulose in the intracellular. ATP:D-xylulose 5-phosphotransferase (EC 2.7.1.17), encoded by L0231.
- D-xylose ⇌ D-Xylulose in the intracellular. D-xylose aldose-ketose-isomerase (EC 5.3.1.5), encoded by L0230.
- H(+) + diphosphate(3-) + UDP-D-glucose(2-) ⇌ H(+) + UTP (3-) + alpha-D-glucose 1-phosphate(2-) in the intracellular. UTP:alpha-D-glucose-1-phosphate uridylyltransferase (EC 2.7.7.9), encoded by L177590.
- D-glucopyranuronate ⇌ D-fructuronate in the intracellular. D-glucuronate aldose-ketose-isomerase (EC 5.3.1.12), encoded by L0019.
- H(+) + NADH(2-) + D-fructuronate ⇌ D-mannonate + NAD(+) in the intracellular. D-Mannonate:NAD+ 5-oxidoreductase (EC 1.1.1.57), encoded by L0241.
- H2O + 2-dehydro-3-deoxy-D-gluconate ⇌ D-mannonate in the intracellular. D-mannonate hydro-lyase (EC 4.2.1.8), encoded by L0020.
- D-Tagaturonate ⇌ alpha-D-galacturonate in the intracellular. D-Galacturonate aldose-ketose-isomerase (EC 5.3.1.12), encoded by L0019.

Genes: L0047, L0231, L0230, L177590, L0019, L0241, L0020

Subsystem: Pentose and glucuronate interconversions